Glutamate metabolism in Blautia nov ERR1022295
Subsystem of AGORA2 Blautia nov ERR1022295, a genome-scale metabolic model of Blautia nov ERR1022295, version 2.01. It holds 5 reactions and 11 genes.

1. glutamate racemase (GLUR), EC 5.1.1.3
   D-Glutamate <=> L-glutamate  (cytosol)
   Genes: ERR1022295.contigs.RAST.CDS.580

2. Glutamine Synthetase (GLNS), EC 6.3.1.2
   ATP + L-glutamate + Ammonium => ADP + L-glutamine + H+ + phosphate  (cytosol)
   Genes: (ERR1022295.contigs.RAST.CDS.1316 or ERR1022295.contigs.RAST.CDS.1648) or ERR1022295.contigs.RAST.CDS.1653

3. glutaminase (GLUN), EC 1.4.1.13, 1.4.7.1, 3.5.1.2, 3.5.1.38, 4.3.3.6, 6.3.4.2, 6.3.5.2, 6.3.5.4, 6.3.5.5
   L-glutamine + H2O => L-glutamate + Ammonium  (cytosol)
   Genes: ERR1022295.contigs.RAST.CDS.1448

4. glutamate dehydrogenase (NADP) (GLUDy), EC 1.4.1.4
   L-glutamate + H2O + NADP+ <=> 2-Oxoglutarate + H+ + NADPH + Ammonium  (cytosol)
   Genes: ERR1022295.contigs.RAST.CDS.2073

5. L-Glutamate:NADP+ oxidoreductase (transaminating) (GLUOX), EC 1.4.1.13
   2 L-glutamate + NADP+ <=> 2-Oxoglutarate + L-glutamine + H+ + NADPH  (cytosol)
   Genes: (ERR1022295.contigs.RAST.CDS.1652 or ERR1022295.contigs.RAST.CDS.1702) and (ERR1022295.contigs.RAST.CDS.1651 or ERR1022295.contigs.RAST.CDS.1920 or ERR1022295.contigs.RAST.CDS.3140)

Genes: ERR1022295.contigs.RAST.CDS.1316, ERR1022295.contigs.RAST.CDS.1648, ERR1022295.contigs.RAST.CDS.1653, ERR1022295.contigs.RAST.CDS.2073, ERR1022295.contigs.RAST.CDS.1448, ERR1022295.contigs.RAST.CDS.1652, ERR1022295.contigs.RAST.CDS.1702, ERR1022295.contigs.RAST.CDS.1651, ERR1022295.contigs.RAST.CDS.1920, ERR1022295.contigs.RAST.CDS.3140, ERR1022295.contigs.RAST.CDS.580